One subsystem of Prokaryote_Universal (emmamglass/reconstructor), a genome-scale metabolic model of an organism or community that the file does not name: 4778 reactions (part 1 of 19).
The model file names no subsystems; reactions are grouped by the subsystem or pathway that their identifiers have in BiGG, VMH, KEGG or MetaCyc, so a group may be only a fragment of its pathway.

1. trehalose transport via PEP:Pyr PTS
   Phosphoenolpyruvate [cytosol] + TRHL [extracellular] -> Pyruvate [cytosol] + Trehalose 6-phosphate [cytosol]

2. Pyruvate Reversible Transport Via Proton Symport
   Pyruvate [extracellular] + H+ [extracellular] <-> Pyruvate [cytosol] + H+ [cytosol]

3. N-Acetyl-D-glucosamine transport via PEP:Pyr PTS
   Phosphoenolpyruvate [cytosol] + N-Acetyl-D-glucosamine [extracellular] <-> Pyruvate [cytosol] + N-Acetyl-D-glucosamine 6-phosphate [cytosol]

4. D-glucosamine transport via PEP:Pyr PTS
   Phosphoenolpyruvate [cytosol] + GLUM [extracellular] <-> Pyruvate [cytosol] + D-Glucosamine phosphate [cytosol]

5. maltose transport via PEP:Pyr PTS
   Phosphoenolpyruvate [cytosol] + Maltose [extracellular] <-> Pyruvate [cytosol] + maltose-6-phosphate [cytosol]

6. sucrose transport via PEP:Pyr PTS
   Phosphoenolpyruvate [cytosol] + Sucrose [extracellular] <-> Pyruvate [cytosol] + 6-Phosphosucrose [cytosol]

7. N-Acetyl-D-glucosamine transport via PEP:Pyr PTS  (periplasm)
   Phosphoenolpyruvate [cytosol] + N-Acetyl-D-glucosamine [extracellular] <-> Pyruvate [cytosol] + N-Acetyl-D-glucosamine 6-phosphate [cytosol]

8. N-acetyl-D-mannosamine transport via PTS  (periplasm)
   Phosphoenolpyruvate [cytosol] + N-Acetyl-D-mannosamine [extracellular] <-> Pyruvate [cytosol] + N-Acetylmannosamine 6-phosphate [cytosol]

9. D-glucosamine transport via PEP:Pyr PTS (periplasm)
   Phosphoenolpyruvate [cytosol] + GLUM [extracellular] <-> Pyruvate [cytosol] + D-Glucosamine phosphate [cytosol]

10. maltose transport via PEP:Pyr PTS (periplasm)
   Phosphoenolpyruvate [cytosol] + Maltose [extracellular] <-> Pyruvate [cytosol] + maltose-6-phosphate [cytosol]

11. pyruvate reversible transport via proton symport (periplasm)
   Pyruvate [extracellular] + H+ [extracellular] <-> Pyruvate [cytosol] + H+ [cytosol]

12. sucrose transport via PEP:Pyr  (periplasm)
   Phosphoenolpyruvate [cytosol] + Sucrose [extracellular] <-> Pyruvate [cytosol] + 6-Phosphosucrose [cytosol]

13. pyruvate mitochondrial transport via proton symport
   Pyruvate [extracellular] + H+ [extracellular] <-> Pyruvate [cytosol] + H+ [cytosol]

14. pyruvate peroxisomal transport via proton symport
   Pyruvate [extracellular] + H+ [extracellular] <-> Pyruvate [cytosol] + H+ [cytosol]

15. N-acetyl-D-mannosamine transport via PTS
   Phosphoenolpyruvate [cytosol] + N-Acetyl-D-mannosamine [extracellular] <-> Pyruvate [cytosol] + N-Acetylmannosamine 6-phosphate [cytosol]

16. rxn11342
   Phosphoenolpyruvate [cytosol] + Galactose [extracellular] <-> Pyruvate [cytosol] + 6-Phospho-D-galactose [cytosol]

17. D-lactate dehydrogenase, cytosolic/mitochondrial
   2 Cytochrome c3+ [extracellular] + D-Lactate [extracellular] <-> Pyruvate [cytosol] + 2 H+ [cytosol] + 2 Cytochrome c2+ [cytosol]

18. D-lactate/pyruvate antiport, mitochondrial
   Pyruvate [extracellular] + D-Lactate [extracellular] <-> Pyruvate [cytosol] + D-Lactate [cytosol]

19. L-Lactate dehydrogenase, cytosolic/mitochondrial
   2 Cytochrome c3+ [extracellular] + L-Lactate [extracellular] <-> Pyruvate [cytosol] + 2 H+ [cytosol] + 2 Cytochrome c2+ [cytosol]

20. Transport Of Beta-D-Glucosaminyl-(1->4)-Beta-D-Glucosamine By Pts
   Phosphoenolpyruvate [cytosol] + 2-amino-4-O-(2-amino-2-deoxy-beta-D-glucopyranosyl)-2-deoxy-beta-D-glucopyranose [extracellular] <-> Pyruvate [cytosol] + beta-D-glucosaminyl-(1->4)-beta-D-glucosamine-6-phosphate [cytosol]

21. Transport Of N-Acetyl-D-Glucosamine By Pts
   Phosphoenolpyruvate [cytosol] + N-Acetyl-D-glucosamine [extracellular] <-> Pyruvate [cytosol] + N-Acetyl-D-glucosamine 6-phosphate [cytosol]

22. TRANS-RXN-167.cp
   Phosphoenolpyruvate [cytosol] + N-Acetyl-beta-D-glucosamine [extracellular] <-> Pyruvate [cytosol] + N-Acetyl-D-glucosamine 6-phosphate [cytosol]

23. Transport Of Chitobiose
   Phosphoenolpyruvate [cytosol] + Chitobiose [extracellular] <-> Pyruvate [cytosol] + 2-acetamido-2-deoxy-6-O-phosphonato-beta-D-glucopyranosyl-(1->4)-2-acetamido-2-deoxy-D-glucopyranose [cytosol]

24. D-glucosamine transport via PEP:Pyr PTS
   Phosphoenolpyruvate [cytosol] + GLUM [extracellular] <-> Pyruvate [cytosol] + D-Glucosamine phosphate [cytosol]

25. TRANS-RXN-155.cp
   Phosphoenolpyruvate [cytosol] + beta-Cellobiose [extracellular] <-> Pyruvate [cytosol] + cellobiose 6-phoshate [cytosol]

26. Chitobiose transport via PTS
   Phosphoenolpyruvate [cytosol] + Chitobiose [extracellular] <-> Pyruvate [cytosol] + 2-acetamido-2-deoxy-6-O-phosphonato-beta-D-glucopyranosyl-(1->4)-2-acetamido-2-deoxy-D-glucopyranose [cytosol]

27. Oxaloacetate Decarboxylase (na pump)
   Oxaloacetate [extracellular] + H+ [extracellular] + 2 Na+ [extracellular] <-> CO2 [cytosol] + Pyruvate [cytosol] + 2 Na+ [cytosol]

28. rxn43341_c, EC 7.2.4.2
   Oxaloacetate [extracellular] + H+ [extracellular] + 2 Na+ [extracellular] <-> CO2 [cytosol] + Pyruvate [cytosol] + 2 Na+ [cytosol]

29. Transport Of Chitobiose
   Chitobiose [extracellular] + Hpr-pi-phospho-L-histidines [extracellular] <-> 2-acetamido-2-deoxy-6-O-phosphonato-beta-D-glucopyranosyl-(1->4)-2-acetamido-2-deoxy-D-glucopyranose [cytosol] + -His- [cytosol]

30. rxn40943_c, EC 2.7.1.191
   beta-D-Mannose [extracellular] + Hpr-pi-phospho-L-histidines [extracellular] <-> -His- [cytosol] + beta-D-mannopyranose 6-phosphate [cytosol]

31. rxn41008_c, EC 2.7.1.201
   TRHL [extracellular] + Hpr-pi-phospho-L-histidines [extracellular] <-> Trehalose 6-phosphate [cytosol] + -His- [cytosol]

32. transport of N-acetyl-D-muramate, EC 2.7.1.192
   N-Acetylmuramate [extracellular] + Hpr-pi-phospho-L-histidines [extracellular] <-> 2-acetamido-3-O-[(1R)-1-carboxylatoethyl]-2-deoxy-6-O-phosphonato-beta-D-glucopyranose [cytosol] + -His- [cytosol]

33. rxn41216_c, EC 2.7.1.208
   Maltose [extracellular] + Hpr-pi-phospho-L-histidines [extracellular] <-> -His- [cytosol] + CPD-15982 [cytosol]

34. rxn41253_c, EC 2.7.1.205
   beta-Cellobiose [extracellular] + Hpr-pi-phospho-L-histidines [extracellular] <-> cellobiose 6-phoshate [cytosol] + -His- [cytosol]

35. rxn41321_c, EC 2.7.1.196
   Hpr-pi-phospho-L-histidines [extracellular] + alpha-chitobiose [extracellular] <-> -His- [cytosol] + alpha-chitobiose 6'-phosphate [cytosol]

36. rxn41325_c, EC 2.7.1.199
   2-Deoxy-D-glucose [extracellular] + Hpr-pi-phospho-L-histidines [extracellular] <-> 2-Deoxy-D-glucose 6-phosphate [cytosol] + -His- [cytosol]

37. 2-Deoxy-D-Glucose 6-Phosphate transport in via proton symport
   H+ [extracellular] + 2-Deoxy-D-glucose 6-phosphate [extracellular] <-> H+ [cytosol] + 2-Deoxy-D-glucose 6-phosphate [cytosol]

38. rxn41355_c
   (2R,3S,4R,5R)-2,3,4,5,6-pentahydroxyhexanal [extracellular] + Hpr-pi-phospho-L-histidines [extracellular] <-> Aldohexose 6-phosphate [cytosol] + -His- [cytosol]

39. rxn41428_c, EC 2.7.1.204
   Galactose [extracellular] + Hpr-pi-phospho-L-histidines [extracellular] <-> 6-Phospho-D-galactose [cytosol] + -His- [cytosol]

40. rxn45446_c
   alpha-D-Galactose [extracellular] + Hpr-pi-phospho-L-histidines [extracellular] <-> 6-Phospho-D-galactose [cytosol] + -His- [cytosol]

41. rxn47590_c
   D-Gal [extracellular] + Hpr-pi-phospho-L-histidines [extracellular] <-> 6-Phospho-D-galactose [cytosol] + -His- [cytosol]

42. rxn41436_c
   CELB [extracellular] + Hpr-pi-phospho-L-histidines [extracellular] <-> -His- [cytosol] + 4-O-(6-O-phosphonato-beta-D-glucopyranosyl)-D-glucopyranose [cytosol]

43. rxn41573_c, EC 2.7.1.202
   beta-D-fructopyranose [extracellular] + Hpr-pi-phospho-L-histidines [extracellular] <-> -His- [cytosol] + beta-D-fructopyranose 1-phosphate [cytosol]

44. rxn41623_c
   alpha,beta-trehalose [extracellular] + Hpr-pi-phospho-L-histidines [extracellular] <-> -His- [cytosol] + alpha,beta-D-trehalose 6-phosphate [cytosol]

45. rxn41856_c, EC 2.7.1.193
   2-(acetylamino)-2-deoxy-alpha-D-glucopyranose [extracellular] + Hpr-pi-phospho-L-histidines [extracellular] <-> -His- [cytosol] + N-acetyl-alpha-D-glucosamine 6-phosphate [cytosol]

46. rxn42000_c, EC 2.7.1.206
   Hpr-pi-phospho-L-histidines [extracellular] + L-sorbofuranose [extracellular] <-> -His- [cytosol] + L-sorbofuranose 1-phosphate [cytosol]

47. rxn42069_c
   keto-D-fructose [extracellular] + Hpr-pi-phospho-L-histidines [extracellular] <-> -His- [cytosol] + keto-D-fructose 1-phosphate [cytosol]

48. rxn42399_c, EC 2.7.1.207
   LACT [extracellular] + Hpr-pi-phospho-L-histidines [extracellular] <-> Lactose-6-phosphate [cytosol] + -His- [cytosol]

49. rxn42551_c
   Hpr-pi-phospho-L-histidines [extracellular] + beta-L-sorbopyranose [extracellular] <-> -His- [cytosol] + beta-L-sorbopyranose 1-phosphate [cytosol]

50. transport of beta-D-glucose by PTS
   D-Glucose [extracellular] + Hpr-pi-phospho-L-histidines [extracellular] <-> D-glucose-6-phosphate [cytosol] + -His- [cytosol]

51. Glucose-6-phosphate transport via phosphate antiport
   2 Phosphate [extracellular] + D-glucose-6-phosphate [extracellular] <-> 2 Phosphate [cytosol] + D-glucose-6-phosphate [cytosol]

52. Glucose-6-phosphate transport via phosphate antiport (periplasm)
   2 Phosphate [extracellular] + D-glucose-6-phosphate [extracellular] <-> 2 Phosphate [cytosol] + D-glucose-6-phosphate [cytosol]

53. glucose 6-phosphate transport via diffusion (extracellular to periplasm)
   D-glucose-6-phosphate [extracellular] <-> D-glucose-6-phosphate [cytosol]

54. glucose 6-phosphate endoplasmic reticular transport via diffusion
   D-glucose-6-phosphate [extracellular] <-> D-glucose-6-phosphate [cytosol]

55. D-Glucose 6-phosphate transport via proton symport
   H+ [extracellular] + D-glucose-6-phosphate [extracellular] <-> H+ [cytosol] + D-glucose-6-phosphate [cytosol]

56. Glucose-6-phosphate transport via phosphate antiport (periplasm)
   D-glucose-6-phosphate [extracellular] <-> D-glucose-6-phosphate [cytosol]

57. JM_Cre_558
   Phosphate [extracellular] + D-glucose-6-phosphate [extracellular] <-> Phosphate [cytosol] + D-glucose-6-phosphate [cytosol]

58. rxn48190_c
   (2R,3S,4R,5R)-2,3,4,5,6-pentahydroxyhexanal [extracellular] + Hpr-pi-phospho-L-histidines [extracellular] <-> D-glucose-6-phosphate [cytosol] + -His- [cytosol]

59. rxn43066_c
   alpha-D-fructofuranose [extracellular] + Hpr-pi-phospho-L-histidines [extracellular] <-> -His- [cytosol] + alpha-D-fructofuranose 1-phosphate [cytosol]

60. rxn43330_c
   D-Mannose [extracellular] + Hpr-pi-phospho-L-histidines [extracellular] <-> -His- [cytosol] + aldehydo-D-mannose 6-phosphate [cytosol]

61. rxn43331_c
   N-Acetyl-D-glucosamine [extracellular] + Hpr-pi-phospho-L-histidines [extracellular] <-> N-Acetyl-D-glucosamine 6-phosphate [cytosol] + -His- [cytosol]

62. -
   N-Acetyl-D-glucosamine 6-phosphate [extracellular] <-> N-Acetyl-D-glucosamine 6-phosphate [cytosol]

63. rxn43567_c
   keto-D-fructose [extracellular] + Hpr-pi-phospho-L-histidines [extracellular] <-> D-fructose-1-phosphate [cytosol] + -His- [cytosol]

64. rxn45385_c
   D-Fructose [extracellular] + Hpr-pi-phospho-L-histidines [extracellular] <-> D-fructose-1-phosphate [cytosol] + -His- [cytosol]

65. Enzyme Ii Of The Phosphotransferase System
   Hpr-pi-phospho-L-histidines [extracellular] + FRUCTOSE [extracellular] <-> D-fructose-1-phosphate [cytosol] + -His- [cytosol]

66. rxn43691_c
   Hpr-pi-phospho-L-histidines [extracellular] + beta-L-sorbofuranose [extracellular] <-> -His- [cytosol] + beta-L-sorbofuranose 1-phosphate [cytosol]

67. rxn43714_c
   beta-Lactose [extracellular] + Hpr-pi-phospho-L-histidines [extracellular] <-> -His- [cytosol] + beta-lactose 6'-phosphate [cytosol]

68. rxn44080_c
   GLUM [extracellular] + Hpr-pi-phospho-L-histidines [extracellular] <-> D-Glucosamine phosphate [cytosol] + -His- [cytosol]

69. Transport Of D-Glucosamine 6-Phosphate, Extracellular
   D-Glucosamine phosphate [extracellular] <-> D-Glucosamine phosphate [cytosol]

70. D-Glucosamine 6-phosphate transport via phosphate antiport (periplasm)
   2 Phosphate [extracellular] + D-Glucosamine phosphate [extracellular] <-> 2 Phosphate [cytosol] + D-Glucosamine phosphate [cytosol]

71. D-glucosamine 6-phosphate transport via diffusion (extracellular to periplasm)
   D-Glucosamine phosphate [extracellular] <-> D-Glucosamine phosphate [cytosol]

72. D-Glucosamine 6-phosphate transport via proton symport
   H+ [extracellular] + D-Glucosamine phosphate [extracellular] <-> H+ [cytosol] + D-Glucosamine phosphate [cytosol]

73. D-Glucosamine 6-phosphate transport via phosphate antiport (periplasm)
   D-Glucosamine phosphate [extracellular] <-> D-Glucosamine phosphate [cytosol]

74. rxn44248_c
   alpha-Maltose [extracellular] + Hpr-pi-phospho-L-histidines [extracellular] <-> maltose-6-phosphate [cytosol] + -His- [cytosol]

75. Trans-Rxnavi-26433.Ce.Brachyexp.Cpd-1244_Cpd-1244
   maltose-6-phosphate [extracellular] <-> maltose-6-phosphate [cytosol]

76. Trans-Rxnavi-26524.Ce.Brachyexp.Cpd-1244_Cpd-1244
   H+ [extracellular] + maltose-6-phosphate [extracellular] <-> H+ [cytosol] + maltose-6-phosphate [cytosol]

77. rxn44266_c
   Hpr-pi-phospho-L-histidines [extracellular] + alpha-L-sorbofuranose [extracellular] <-> -His- [cytosol] + alpha-L-sorbofuranose 1-phosphate [cytosol]

78. rxn44723_c
   Hpr-pi-phospho-L-histidines [extracellular] + L-Sorbose [extracellular] <-> L-Sorbose 1P [cytosol] + -His- [cytosol]

79. rxn47704_c
   Hpr-pi-phospho-L-histidines [extracellular] + (3S,4R,5S)-1,3,4,5,6-pentahydroxyhexan-2-one [extracellular] <-> L-Sorbose 1P [cytosol] + -His- [cytosol]

80. D-mannitol PTS permease, EC 2.7.1.197
   D-Mannitol [extracellular] + Hpr-pi-phospho-L-histidines [extracellular] <-> 1-O-phosphonato-D-mannitol [cytosol] + -His- [cytosol]

81. rxn44979_c
   Maltose [extracellular] + Hpr-pi-phospho-L-histidines [extracellular] <-> -His- [cytosol] + beta-maltose 6'-phosphate [cytosol]

82. rxn45469_c
   beta D-Galactose [extracellular] + Hpr-pi-phospho-L-histidines [extracellular] <-> -His- [cytosol] + 6-phospho-beta-D-galactose [cytosol]

83. rxn45606_c
   N-Acetyl-beta-D-glucosamine [extracellular] + Hpr-pi-phospho-L-histidines [extracellular] <-> -His- [cytosol] + 2-acetamido-2-deoxy-6-O-phosphonato-beta-D-glucopyranose [cytosol]

84. rxn45911_c
   MANNOSE [extracellular] + Hpr-pi-phospho-L-histidines [extracellular] <-> -His- [cytosol] + D-mannose-6-P [cytosol]

85. rxn46089_c
   L-Sorbose [extracellular] + Hpr-pi-phospho-L-histidines [extracellular] <-> -His- [cytosol] + L-sorbopyranose 1-phosphate [cytosol]

86. rxn46547_c
   Hpr-pi-phospho-L-histidines [extracellular] + D-Fructopyranose [extracellular] <-> Fructose 1-phosphate(pyranose) [cytosol] + -His- [cytosol]

87. rxn47010_c
   alpha-Cellobiose [extracellular] + Hpr-pi-phospho-L-histidines [extracellular] <-> -His- [cytosol] + 6-phospho-beta-D-glucosyl-(1,4)-alpha-D-glucose [cytosol]

88. rxn47348_c, EC 2.7.1.198
   Sorbitol [extracellular] + Hpr-pi-phospho-L-histidines [extracellular] <-> D-mannitol-1-phosphate [cytosol] + -His- [cytosol]

89. rxn47830_c
   ALPHA-D-MANNOSE [extracellular] + Hpr-pi-phospho-L-histidines [extracellular] <-> D-mannose-6-phosphate [cytosol] + -His- [cytosol]

90. MAN6P transport in/out via proton symport
   H+ [extracellular] + D-mannose-6-phosphate [extracellular] <-> H+ [cytosol] + D-mannose-6-phosphate [cytosol]

91. Mannose-6-phosphate transport via phosphate antiport (periplasm)
   2 Phosphate [extracellular] + D-mannose-6-phosphate [extracellular] <-> 2 Phosphate [cytosol] + D-mannose-6-phosphate [cytosol]

92. Mannose 6-phosphate transport via diffusion (extracellular to periplasm)
   D-mannose-6-phosphate [extracellular] <-> D-mannose-6-phosphate [cytosol]

93. Mannose-6-phosphate transport via phosphate antiport
   2 Phosphate [extracellular] + D-mannose-6-phosphate [extracellular] <-> 2 Phosphate [cytosol] + D-mannose-6-phosphate [cytosol]

94. Mannose-6-phosphate transport via phosphate antiport (periplasm)
   D-mannose-6-phosphate [extracellular] <-> D-mannose-6-phosphate [cytosol]

95. Transport Of Mannose-6-Phosphate
   Phosphate [extracellular] + D-mannose-6-phosphate [extracellular] <-> Phosphate [cytosol] + D-mannose-6-phosphate [cytosol]

96. Transport Of Glcn-Glcn By Pts
   2-amino-4-O-(2-amino-2-deoxy-beta-D-glucopyranosyl)-2-deoxy-beta-D-glucopyranose [extracellular] + Hpr-pi-phospho-L-histidines [extracellular] <-> -His- [cytosol] + CPD-15993 [cytosol]

97. rxn48132_c, EC 2.7.1.195
   alpha-Mannosylglycerate [extracellular] + Hpr-pi-phospho-L-histidines [extracellular] <-> 2(alpha-D-Mannosyl-6-phosphate)-D-glycerate [cytosol] + -His- [cytosol]

98. rxn48145_c
   Galactose [extracellular] + Hpr-pi-phospho-L-histidines [extracellular] <-> -His- [cytosol] + 6-O-phosphonato-D-galactose [cytosol]

99. rxn48223_c
   Salicin [extracellular] + Hpr-pi-phospho-L-histidines [extracellular] <-> Salicin-6P [cytosol] + -His- [cytosol]

100. rxn48323_c
   alpha-L-Sorbopyranose [extracellular] + Hpr-pi-phospho-L-histidines [extracellular] <-> -His- [cytosol] + alpha-L-sorbopyranose 1-phosphate [cytosol]

101. ubiquinol-6 cytochrome c reductase
   1.5 H+ [extracellular] + 2 Cytochrome c3+ [extracellular] + Ubiquinol-6 [extracellular] <-> 3.5 H+ [cytosol] + 2 Cytochrome c2+ [cytosol] + Ubiquinone-6 [cytosol]

102. cytochrome-c reductase (ubiquinol: 2 protons)
   2 Cytochrome c3+ [extracellular] + QH2 [extracellular] <-> 2 H+ [cytosol] + 2 Cytochrome c2+ [cytosol] + Q [cytosol]

103. BC10_new
   2 H+ [extracellular] + 2 Cytochrome c3+ [extracellular] + Menaquinol6 [extracellular] <-> 4 H+ [cytosol] + 2 Cytochrome c2+ [cytosol] + Menaquinone6 [cytosol]

104. ubiquinol---cytochrome-c reductase, EC 1.10.2.2
   2 Cytochrome c3+ [extracellular] + Ubiquinol-8 [extracellular] <-> 2 H+ [cytosol] + 2 Cytochrome c2+ [cytosol] + Ubiquinone-8 [cytosol]

105. NADPH--cytochrome P450 reductase
   NADPH [cytosol] + 2 Cytochrome c3+ [extracellular] <-> NADP [cytosol] + H+ [cytosol] + 2 Cytochrome c2+ [cytosol]

106. L-Aspartate Oxidase
   H2O [extracellular] + Sulfite [extracellular] + 2 Cytochrome c3+ [extracellular] <-> Sulfate [cytosol] + 3 H+ [cytosol] + 2 Cytochrome c2+ [cytosol]

107. Trans-Rxnbwi-115353.Ce
   Sulfate [extracellular] <-> Sulfate [cytosol]

108. sulfate transport in via proton symport, EC 2.A.53.-.-
   Sulfate [extracellular] + H+ [extracellular] <-> Sulfate [cytosol] + H+ [cytosol]

109. sulfate transport via diffusion (extracellular to periplasm)
   Sulfate [extracellular] <-> Sulfate [cytosol]

110. transport of so42- [extraorganism-cytosol](secondary symport)
   Sulfate [extracellular] + H+ [extracellular] <-> Sulfate [cytosol] + H+ [cytosol]

111. sulfate transport via sodium symport
   Sulfate [extracellular] + 2 Na+ [extracellular] <-> Sulfate [cytosol] + 2 Na+ [cytosol]

112. Transport of sulfate, mitochondrial, EC 2.A.53.-.-
   Sulfate [extracellular] + H+ [extracellular] <-> Sulfate [cytosol] + H+ [cytosol]

113. EX_so4_e
   Sulfate [extracellular] <-> Sulfate [cytosol]

114. EX_so4_e
   Sulfate [extracellular] <-> Sulfate [cytosol]

115. Trans-Rxnbwi-115401.Cm.Maizeexp.Sulfate_Sulfate
   Sulfate [extracellular] <-> Sulfate [cytosol]

116. EX_so4_e
   Sulfate [extracellular] <-> Sulfate [cytosol]

117. Sulfate:Na+ Symporter, Extracellular
   Sulfate [extracellular] + Na+ [extracellular] <-> Sulfate [cytosol] + Na+ [cytosol]

118. Sulfate:Na+ symporter
   Sulfate [extracellular] + Na+ [extracellular] <-> Sulfate [cytosol] + Na+ [cytosol]

119. Sulfate Transport, Nucleus
   Sulfate [extracellular] <-> Sulfate [cytosol]

120. Sulfite dehydrogenase, EC 1.8.2.1
   H2O [extracellular] + Sulfite [extracellular] + 2 Cytochrome c3+ [extracellular] <-> Sulfate [cytosol] + 3 H+ [cytosol] + 2 Cytochrome c2+ [cytosol]

121. cytochrome-c reductase (ubiquinol8: 4 protons translocated), EC 1.10.2.2
   2 H+ [extracellular] + 2 Cytochrome c3+ [extracellular] + Ubiquinol-8 [extracellular] <-> 4 H+ [cytosol] + 2 Cytochrome c2+ [cytosol] + Ubiquinone-8 [cytosol]

122. -
   Cytochrome c2+ [extracellular] <-> Cytochrome c2+ [cytosol]

123. ubiquinol-cytochrome c oxidoreductase Complex III
   1.5 H+ [extracellular] + 2 Cytochrome c3+ [extracellular] + Ubiquinol-8 [extracellular] <-> 3.5 H+ [cytosol] + 2 Cytochrome c2+ [cytosol] + Ubiquinone-8 [cytosol]

124. ubiquinol-cytochrome c oxidoreductase Complex III
   2 H+ [extracellular] + 2 Cytochrome c3+ [extracellular] + Ubiquinol-8 [extracellular] <-> 4 H+ [cytosol] + 2 Cytochrome c2+ [cytosol] + Ubiquinone-8 [cytosol]

125. cytochrome oxidase bd
   O2 [extracellular] + 4 H+ [extracellular] + 2 QH2 [extracellular] <-> 2 H2O [cytosol] + 4 H+ [cytosol] + 2 Q [cytosol]

126. Na+ lactate / malate H+ antiporter
   H+ [extracellular] + L-Malate [extracellular] + D-Lactate [extracellular] + Na+ [extracellular] <-> H+ [cytosol] + L-Malate [cytosol] + D-Lactate [cytosol] + Na+ [cytosol]

127. Na+/malate symporter
   L-Malate [extracellular] + Na+ [extracellular] <-> L-Malate [cytosol] + Na+ [cytosol]

128. malate-H+/Na+-lactate antiporter
   2 H+ [extracellular] + L-Malate [extracellular] + L-Lactate [extracellular] + Na+ [extracellular] <-> 2 H+ [cytosol] + L-Malate [cytosol] + L-Lactate [cytosol] + Na+ [cytosol]

129. Maltose Permease Mal31, EC 2.A.56.-.-
   H+ [extracellular] + L-Malate [extracellular] <-> H+ [cytosol] + L-Malate [cytosol]

130. Malate transport via proton symport (2 H) (periplasm)
   2 H+ [extracellular] + L-Malate [extracellular] <-> 2 H+ [cytosol] + L-Malate [cytosol]

131. Malate transport via proton symport (3 H) (periplasm)
   3 H+ [extracellular] + L-Malate [extracellular] <-> 3 H+ [cytosol] + L-Malate [cytosol]

132. A-Ketoglutarate/Malate Translocator, Extracellular
   2-Oxoglutarate [extracellular] + L-Malate [extracellular] <-> 2-Oxoglutarate [cytosol] + L-Malate [cytosol]

133. Transport Of A-Ketoglutarate, Extracellular, EC 2.A.1.6.-
   2-Oxoglutarate [extracellular] + H+ [extracellular] <-> 2-Oxoglutarate [cytosol] + H+ [cytosol]

134. 2-oxoglutarate reversible transport via symport (periplasm), EC 2.A.1.6.-
   2-Oxoglutarate [extracellular] + H+ [extracellular] <-> 2-Oxoglutarate [cytosol] + H+ [cytosol]

135. alpha-ketoglutarate transport via diffusion (extracellular to periplasm)
   2-Oxoglutarate [extracellular] <-> 2-Oxoglutarate [cytosol]

136. 2-oxodicarboylate transporter, mitochondrial
   2-Oxoglutarate [extracellular] + Oxaloglutarate [extracellular] <-> 2-Oxoglutarate [cytosol] + Oxaloglutarate [cytosol]

137. 2-oxoglutarate nuclear transport via proton symport, EC 2.A.1.6.-
   2-Oxoglutarate [extracellular] + H+ [extracellular] <-> 2-Oxoglutarate [cytosol] + H+ [cytosol]

138. Trans-Rxnbwi-115377.Ce
   2-Oxoglutarate [extracellular] <-> 2-Oxoglutarate [cytosol]

139. AKG transporter, peroxisome
   2-Oxoglutarate [extracellular] <-> 2-Oxoglutarate [cytosol]

140. Trans-Rxn4Lz-5.Cd
   2-Oxoglutarate [extracellular] + L-Malate [extracellular] <-> 2-Oxoglutarate [cytosol] + L-Malate [cytosol]

141. Akgequiv
   2-Oxoglutarate [extracellular] <-> 2-Oxoglutarate [cytosol]

142. Dicarboxylate Transport
   2-Oxoglutarate [extracellular] <-> 2-Oxoglutarate [cytosol]

143. AKG transporter
   2-Oxoglutarate [extracellular] <-> 2-Oxoglutarate [cytosol]

144. JM_Cre_570
   L-Glutamate [extracellular] + 2-Oxoglutarate [extracellular] <-> L-Glutamate [cytosol] + 2-Oxoglutarate [cytosol]

145. Trans-Rxnbwi-115637.Ce.Maizeexp.Glt_Glt
   L-Glutamate [extracellular] + H+ [extracellular] <-> L-Glutamate [cytosol] + H+ [cytosol]

146. Na+/Glutamate Symport
   L-Glutamate [extracellular] + Na+ [extracellular] <-> L-Glutamate [cytosol] + Na+ [cytosol]

147. 4-aminobutyrate/glutamate antiport (periplasm)
   L-Glutamate [extracellular] + GABA [extracellular] <-> L-Glutamate [cytosol] + GABA [cytosol]

148. L-glutamate transport via proton symport, reversible (periplasm)
   L-Glutamate [extracellular] + H+ [extracellular] <-> L-Glutamate [cytosol] + H+ [cytosol]

149. Na+/glutamate symport (periplasm)
   L-Glutamate [extracellular] + Na+ [extracellular] <-> L-Glutamate [cytosol] + Na+ [cytosol]

150. L-glutamate transport via diffusion (extracellular to periplasm)
   L-Glutamate [extracellular] <-> L-Glutamate [cytosol]

151. L-glutamate transport into mitochondria via hydroxide ion antiport
   L-Glutamate [extracellular] + hydroxide ion [extracellular] <-> L-Glutamate [cytosol] + hydroxide ion [cytosol]

152. L-glutamate reversible transport via proton symport, mitochondrial
   L-Glutamate [extracellular] + H+ [extracellular] <-> L-Glutamate [cytosol] + H+ [cytosol]

153. glutamate nuclear transport via proton symport
   L-Glutamate [extracellular] + H+ [extracellular] <-> L-Glutamate [cytosol] + H+ [cytosol]

154. aspartate-glutamate peroxisomal shuttle
   L-Glutamate [extracellular] + L-Aspartate [extracellular] <-> L-Glutamate [cytosol] + L-Aspartate [cytosol]

155. 4-aminobutyrate/glutamate antiport
   L-Glutamate [extracellular] + GABA [extracellular] <-> L-Glutamate [cytosol] + GABA [cytosol]

156. Trans-Rxnbwi-115362.Ce.Maizeexp.Glt_Glt
   L-Glutamate [extracellular] <-> L-Glutamate [cytosol]

157. rxn11102
   L-Glutamate [extracellular] + H+ [extracellular] + Na+ [extracellular] <-> L-Glutamate [cytosol] + H+ [cytosol] + Na+ [cytosol]

158. transport of l-glutamate [extraorganism-cytosol](secondary symport)
   L-Glutamate [extracellular] + H+ [extracellular] <-> L-Glutamate [cytosol] + H+ [cytosol]

159. Transport of glutamate, mitochondrial
   H2O [extracellular] + L-Glutamate [extracellular] <-> H2O [cytosol] + L-Glutamate [cytosol]

160. Aspartate-glutamate transporter
   L-Glutamate [extracellular] + L-Aspartate [extracellular] <-> L-Glutamate [cytosol] + L-Aspartate [cytosol]

161. L-glutamate transport out via proton symport, vacuolar
   L-Glutamate [extracellular] + H+ [extracellular] <-> L-Glutamate [cytosol] + H+ [cytosol]

162. Glutamate transport (uniporter), mitochondrial
   L-Glutamate [extracellular] <-> L-Glutamate [cytosol]

163. cystine/glutamate antiport
   L-Glutamate [extracellular] + Cystine [extracellular] <-> L-Glutamate [cytosol] + Cystine [cytosol]

164. TRANS-RXN-122.cp
   L-Glutamate [extracellular] + 2 Na+ [extracellular] <-> L-Glutamate [cytosol] + 2 Na+ [cytosol]

165. L-glutamate:proton symport
   L-Glutamate [extracellular] + 2 H+ [extracellular] <-> L-Glutamate [cytosol] + 2 H+ [cytosol]

166. EX_glu_L_e
   L-Glutamate [extracellular] <-> L-Glutamate [cytosol]

167. TRANS-RXN4LZ-7054.cd
   L-Glutamate [extracellular] + L-Malate [extracellular] <-> L-Glutamate [cytosol] + L-Malate [cytosol]

168. EX_glu_L_e
   L-Glutamate [extracellular] <-> L-Glutamate [cytosol]

169. -
   L-Glutamate [extracellular] + L-Proline [extracellular] <-> L-Glutamate [cytosol] + L-Proline [cytosol]

170. 4-aminobutyrate/glutamate antiport
   L-Glutamate [extracellular] + GABA [extracellular] <-> L-Glutamate [cytosol] + GABA [cytosol]

171. GLUt4i
   L-Glutamate [extracellular] + Na+ [extracellular] <-> L-Glutamate [cytosol] + Na+ [cytosol]

172. Amino acid transporter (glu-L)
   L-Glutamate [extracellular] + H+ [extracellular] <-> L-Glutamate [cytosol] + H+ [cytosol]

173. 4-aminobutyrate/glutamate antiport
   L-Glutamate [extracellular] + GABA [extracellular] <-> L-Glutamate [cytosol] + GABA [cytosol]

174. GLUt4i
   L-Glutamate [extracellular] + Na+ [extracellular] <-> L-Glutamate [cytosol] + Na+ [cytosol]

175. Cotransport of L-glutamate and H+
   2 L-Glutamate [extracellular] + 2 H+ [extracellular] <-> 2 L-Glutamate [cytosol] + 2 H+ [cytosol]

176. Proline-Specific Permease
   H+ [extracellular] + GABA [extracellular] <-> H+ [cytosol] + GABA [cytosol]

177. 4-aminobutyrate transport in via proton symport (periplasm)
   H+ [extracellular] + GABA [extracellular] <-> H+ [cytosol] + GABA [cytosol]

178. 4-aminobutyrate transport via diffusion (extracellular to periplasm)
   GABA [extracellular] <-> GABA [cytosol]

179. 4-aminobutanoate mitochondrial transport via diffusion
   GABA [extracellular] <-> GABA [cytosol]

180. rxn11326
   GABA [extracellular] <-> GABA [cytosol]

181. transport of 4-aminobutyrate [extraorganism-cytosol](secondary symport)
   H+ [extracellular] + GABA [extracellular] <-> H+ [cytosol] + GABA [cytosol]

182. 4-aminobutanoate transport via diffusion
   GABA [extracellular] <-> GABA [cytosol]

183. 4-aminobutanoate:proton symport
   H+ [extracellular] + GABA [extracellular] <-> H+ [cytosol] + GABA [cytosol]

184. 4-aminobutanoate:proton symport
   H+ [extracellular] + GABA [extracellular] <-> H+ [cytosol] + GABA [cytosol]

185. Na+/Proline-L Symporter
   L-Proline [extracellular] + Na+ [extracellular] <-> L-Proline [cytosol] + Na+ [cytosol]

186. Trans-Rxnbwi-115637.Ce.Maizeexp.Pro_Pro
   H+ [extracellular] + L-Proline [extracellular] <-> H+ [cytosol] + L-Proline [cytosol]

187. L-proline reversible transport via proton symport (periplasm)
   H+ [extracellular] + L-Proline [extracellular] <-> H+ [cytosol] + L-Proline [cytosol]

188. Na+/Proline-L symporter (periplasm)
   L-Proline [extracellular] + Na+ [extracellular] <-> L-Proline [cytosol] + Na+ [cytosol]

189. L-proline transport via diffusion (extracellular to periplasm)
   L-Proline [extracellular] <-> L-Proline [cytosol]

190. L-proline transport, diffusion, mitochondrial
   L-Proline [extracellular] <-> L-Proline [cytosol]

191. Trans-Rxnbwi-115362.Ce.Maizeexp.Pro_Pro
   L-Proline [extracellular] <-> L-Proline [cytosol]

192. rxn11167
   Proline [extracellular] <-> L-Proline [cytosol]

193. transport of l-proline [extraorganism-cytosol](secondary symport)
   H+ [extracellular] + L-Proline [extracellular] <-> H+ [cytosol] + L-Proline [cytosol]

194. EX_pro_L_e
   L-Proline [extracellular] <-> L-Proline [cytosol]

195. EX_pro_L_e
   L-Proline [extracellular] <-> L-Proline [cytosol]

196. L-proline:Na+ symport
   L-Proline [extracellular] + Na+ [extracellular] <-> L-Proline [cytosol] + Na+ [cytosol]

197. L-proline reversible transport via proton symport
   H+ [extracellular] + L-Proline [extracellular] <-> H+ [cytosol] + L-Proline [cytosol]

198. malate transport, mitochondrial
   Phosphate [extracellular] + L-Malate [extracellular] <-> Phosphate [cytosol] + L-Malate [cytosol]

199. dicarboxylate transport, mitochondrial
   Succinate [extracellular] + L-Malate [extracellular] <-> Succinate [cytosol] + L-Malate [cytosol]

200. Transport Of Succinate, Extracellular, EC 2.A.56.-.-
   Succinate [extracellular] + H+ [extracellular] <-> Succinate [cytosol] + H+ [cytosol]

201. Trans-Rxn0-201.Cp
   Succinate [extracellular] + Citrate [extracellular] <-> Succinate [cytosol] + Citrate [cytosol]

202. succinate transport via proton symport (2 H) (periplasm)
   Succinate [extracellular] + 2 H+ [extracellular] <-> Succinate [cytosol] + 2 H+ [cytosol]

203. succinate transport out via proton antiport (periplasm)
   Succinate [extracellular] + H+ [extracellular] <-> Succinate [cytosol] + H+ [cytosol]

204. succinate transport via diffusion (extracellular to periplasm)
   Succinate [extracellular] <-> Succinate [cytosol]

205. succinate:fumarate antiporter (periplasm)
   Succinate [extracellular] + Fumarate [extracellular] <-> Succinate [cytosol] + Fumarate [cytosol]

206. Tartrate/succinate antiporter (periplasm)
   Succinate [extracellular] + Tartrate [extracellular] <-> Succinate [cytosol] + Tartrate [cytosol]

207. succinate-fumarate transport, mitochondrial
   Succinate [extracellular] + Fumarate [extracellular] <-> Succinate [cytosol] + Fumarate [cytosol]

208. succinate transport, mitochondrial
   Phosphate [extracellular] + Succinate [extracellular] <-> Phosphate [cytosol] + Succinate [cytosol]

209. Tartrate/succinate antiporter
   Succinate [extracellular] + Tartrate [extracellular] <-> Succinate [cytosol] + Tartrate [cytosol]

210. Citrate transport via succinate antiport
   Succinate [extracellular] + Citrate [extracellular] <-> Succinate [cytosol] + Citrate [cytosol]

211. succinate transport via proton symport (2 H)
   Succinate [extracellular] + 2 H+ [extracellular] <-> Succinate [cytosol] + 2 H+ [cytosol]

212. Succintate transport via proton symport (3 H)
   Succinate [extracellular] + 3 H+ [extracellular] <-> Succinate [cytosol] + 3 H+ [cytosol]

213. succinate:fumarate antiporter
   Succinate [extracellular] + Fumarate [extracellular] <-> Succinate [cytosol] + Fumarate [cytosol]

214. Trans-Rxnavi-26408.Ce.Brachyexp.Suc_Suc
   Succinate [extracellular] <-> Succinate [cytosol]

215. transport of succinate [extraorganism-cytosol](secondary symport)
   Succinate [extracellular] + H+ [extracellular] <-> Succinate [cytosol] + H+ [cytosol]

216. succinate dehydrogenase (methylmenaquinol 7: 0proton), EC 1.3.99.1
   Fumarate [extracellular] + methymenaquinol 7 [extracellular] <-> Succinate [cytosol] + methylmenaquinone 7 [cytosol]

217. TRANS-RXN-106B.cp
   Succinate [extracellular] + L-Malate [extracellular] <-> Succinate [cytosol] + L-Malate [cytosol]

218. Transport of D-tartrate
   Succinate [extracellular] + (-)-Tartaric acid [extracellular] <-> Succinate [cytosol] + (-)-Tartaric acid [cytosol]

219. Sucequiv
   Succinate [extracellular] <-> Succinate [cytosol]

220. SucThioK
   ATP [cytosol] + CoA [cytosol] + Succinate [cytosol] -> ADP [cytosol] + Phosphate [extracellular] + Succinyl-CoA [extracellular]

221. Intracellular_Succinyl_CoA_transport
   Succinyl-CoA [extracellular] <-> Succinyl-CoA [cytosol]

222. AlphaKGDH
   NAD [cytosol] + CoA [extracellular] + 2-Oxoglutarate [extracellular] <-> NADH [cytosol] + CO2 [cytosol] + Succinyl-CoA [cytosol]

223. Intracellular_Succinyl_CoA_transport
   Succinyl-CoA [extracellular] <-> Succinyl-CoA [cytosol]

224. EX_succ_e
   Succinate [extracellular] <-> Succinate [cytosol]

225. EX_succ_e
   Succinate [extracellular] <-> Succinate [cytosol]

226. EX_succ_e
   Succinate [extracellular] <-> Succinate [cytosol]

227. SUCFUMt
   Succinate [extracellular] + Fumarate [extracellular] <-> Succinate [cytosol] + Fumarate [cytosol]

228. Succintate transport via proton symport (3 H)
   Succinate [extracellular] + 3 H+ [extracellular] <-> Succinate [cytosol] + 3 H+ [cytosol]

229. Transport Of Dicarboxylates, Extracellular, EC 2.A.56.-.-
   H+ [extracellular] + Fumarate [extracellular] <-> H+ [cytosol] + Fumarate [cytosol]

230. Fumarate transport via proton symport (2 H) (periplasm)
   2 H+ [extracellular] + Fumarate [extracellular] <-> 2 H+ [cytosol] + Fumarate [cytosol]

231. Fumarate transport via proton symport (3 H) (periplasm)
   3 H+ [extracellular] + Fumarate [extracellular] <-> 3 H+ [cytosol] + Fumarate [cytosol]

232. Fumarate transport via diffusion (extracellular to periplasm)
   Fumarate [extracellular] <-> Fumarate [cytosol]

233. Fumarate transport via proton symport (2 H)
   2 H+ [extracellular] + Fumarate [extracellular] <-> 2 H+ [cytosol] + Fumarate [cytosol]

234. Fumarate transport via proton symport (3 H)
   3 H+ [extracellular] + Fumarate [extracellular] <-> 3 H+ [cytosol] + Fumarate [cytosol]

235. FUMt3
   H+ [extracellular] + Fumarate [extracellular] <-> H+ [cytosol] + Fumarate [cytosol]

236. Trans-Rxnavi-26408.Ce.Brachyexp.Fum_Fum
   Fumarate [extracellular] <-> Fumarate [cytosol]

237. transport of fumarate [extraorganism-cytosol](secondary symport)
   H+ [extracellular] + Fumarate [extracellular] <-> H+ [cytosol] + Fumarate [cytosol]

238. Fumequiv
   Fumarate [extracellular] <-> Fumarate [cytosol]

239. EX_fum_e
   Fumarate [extracellular] <-> Fumarate [cytosol]

240. EX_fum_e
   Fumarate [extracellular] <-> Fumarate [cytosol]

241. Na:D-Tartrate symport
   Na+ [extracellular] + (-)-Tartaric acid [extracellular] <-> Na+ [cytosol] + (-)-Tartaric acid [cytosol]

242. Tricarboxylate Transport Protein
   L-Malate [extracellular] + Citrate [extracellular] <-> L-Malate [cytosol] + Citrate [cytosol]

243. malate/oxaloacetate shuttle
   Oxaloacetate [extracellular] + L-Malate [extracellular] <-> Oxaloacetate [cytosol] + L-Malate [cytosol]

244. oxaloacetate transport, mitochondrial
   Oxaloacetate [extracellular] + H+ [extracellular] <-> Oxaloacetate [cytosol] + H+ [cytosol]

245. Oxaloacetate transport
   Oxaloacetate [extracellular] <-> Oxaloacetate [cytosol]

246. JM_Cre_602
   Oxaloacetate [extracellular] <-> Oxaloacetate [cytosol]

247. JM_Cre_602
   Oxaloacetate [extracellular] <-> Oxaloacetate [cytosol]

248. JM_Cre_602
   Oxaloacetate [extracellular] <-> Oxaloacetate [cytosol]

249. JM_Cre_733
   Oxaloacetate [extracellular] + H+ [extracellular] + Citrate [extracellular] <-> Oxaloacetate [cytosol] + H+ [cytosol] + Citrate [cytosol]

250. JM_Cre_572
   Oxaloacetate [extracellular] + L-Malate [extracellular] <-> Oxaloacetate [cytosol] + L-Malate [cytosol]

251. JM_Cre_572
   Oxaloacetate [extracellular] + L-Malate [extracellular] <-> Oxaloacetate [cytosol] + L-Malate [cytosol]

252. Dicarboxylate/tricarboxylate carrier (oaa:akg)
   2-Oxoglutarate [extracellular] + Oxaloacetate [extracellular] <-> 2-Oxoglutarate [cytosol] + Oxaloacetate [cytosol]

253. JM_Cre_713
   2-Oxoglutarate [extracellular] + L-Malate [extracellular] <-> 2-Oxoglutarate [cytosol] + L-Malate [cytosol]

254. 2-oxoglutarate transport by sodium-ion symport
   2-Oxoglutarate [extracellular] + Na+ [extracellular] <-> 2-Oxoglutarate [cytosol] + Na+ [cytosol]

255. 2-oxoglutarate transport by sodium-ion symport
   2-Oxoglutarate [extracellular] + Na+ [extracellular] <-> 2-Oxoglutarate [cytosol] + Na+ [cytosol]

256. Dicarboxylate/tricarboxylate carrier (akg:cit)
   2-Oxoglutarate [extracellular] + Citrate [extracellular] <-> 2-Oxoglutarate [cytosol] + Citrate [cytosol]

257. Dicarboxylate/tricarboxylate carrier (akg:icit)
   2-Oxoglutarate [extracellular] + Isocitrate [extracellular] <-> 2-Oxoglutarate [cytosol] + Isocitrate [cytosol]

258. isocitrate transport in via Mg complex
   H+ [extracellular] + Mg [extracellular] + Isocitrate [extracellular] <-> H+ [cytosol] + Mg [cytosol] + Isocitrate [cytosol]

259. Citrate-Mg2+:H+ symporter
   H+ [extracellular] + Citrate [extracellular] + Mg [extracellular] <-> H+ [cytosol] + Citrate [cytosol] + Mg [cytosol]

260. Transport Of Citrate, Extracellular, EC 2.A.1.6.-
   H+ [extracellular] + Citrate [extracellular] <-> H+ [cytosol] + Citrate [cytosol]

261. citrate-Ca2+:H+ symporter
   Ca2+ [extracellular] + H+ [extracellular] + Citrate [extracellular] <-> Ca2+ [cytosol] + H+ [cytosol] + Citrate [cytosol]

Subsystem: Transport